# Glycerophospholipid metabolism - Bacillus sp. JS
KEGG pathway bjs00564
Organism: Bacillus sp. JS (Prokaryotes > Bacteria > Bacilli > Bacillus)
Projected from a reference pathway through KEGG orthologs, so not all of it need apply to this organism.
Class: Metabolism > Lipid metabolism

Phosphatidylethanolamine (PE) biosynthesis, PA => PS => PE (module M00093, complete in this genome):
(1) Phosphatidate => CDP-diacylglycerol. CTP + Phosphatidate <=> Diphosphate + CDP-diacylglycerol (R01799, EC 2.7.7.41). Catalysed by phosphatidate cytidylyltransferase: MY9_1801.
(2) CDP-diacylglycerol => Phosphatidylserine. CDP-diacylglycerol + L-Serine <=> CMP + Phosphatidylserine (R01800, EC 2.7.8.8). Catalysed by CDP-diacylglycerol---serine O-phosphatidyltransferase: MY9_0228.
(3) Phosphatidylserine => Phosphatidylethanolamine. Phosphatidylserine <=> Phosphatidylethanolamine + CO2 (R02055, EC 4.1.1.65). Catalysed by phosphatidylserine decarboxylase: MY9_0230.

Further reactions:
  1,2-Diacyl-sn-glycerol => Phosphatidate. ATP + 1,2-Diacyl-sn-glycerol <=> ADP + Phosphatidate (R02240, EC 2.7.1.107). Catalysed by diacylglycerol kinase (ATP): MY9_0763.
  sn-Glycero-3-phosphocholine => sn-Glycerol 3-phosphate + Choline. sn-Glycero-3-phosphocholine + H2O <=> Choline + sn-Glycerol 3-phosphate (R01030, EC 3.1.4.46). Catalysed by glycerophosphoryl diester phosphodiesterase: MY9_0214, MY9_1057, MY9_2436.
  sn-Glycerol 3-phosphate <=> Glycerone phosphate. sn-Glycerol 3-phosphate + NAD+ <=> Glycerone phosphate + NADH + H+ (R00842, EC 1.1.1.94). Catalysed by glycerol-3-phosphate dehydrogenase (NAD(P)+): MY9_2291.
  1-Acyl-sn-glycerol 3-phosphate => Phosphatidate. Phosphatidate + CoA <=> 1-Acyl-sn-glycerol 3-phosphate + Acyl-CoA (R02241, EC 2.3.1.51). Catalysed by 1-acyl-sn-glycerol-3-phosphate acyltransferase: MY9_1050.
  Glycerone phosphate => sn-Glycerol 1-phosphate. sn-Glycerol 1-phosphate + NAD+ <=> Glycerone phosphate + NADH + H+ (R05679, EC 1.1.1.261). Catalysed by glycerol-1-phosphate dehydrogenase [NAD(P)+]: MY9_2868.
  sn-Glycerol 1-phosphate => Heptaprenylglyceryl phosphate. sn-Glycerol 1-phosphate + all-trans-Heptaprenyl diphosphate <=> Heptaprenylglyceryl phosphate + Diphosphate (R12699, EC 2.5.1.-). Catalysed by heptaprenylglyceryl phosphate synthase: MY9_0736.
  Heptaprenylglycerol => Diacetylheptaprenylglycerol. Heptaprenylglycerol + 2 Acetyl-CoA <=> Diacetylheptaprenylglycerol + 2 CoA (R12701, EC 2.3.1.-). Catalysed by heptaprenylglycerol acetyltransferase: MY9_3545.
  Glycerone phosphate => sn-Glycerol 1-phosphate. sn-Glycerol 1-phosphate + NADP+ <=> Glycerone phosphate + NADPH + H+ (R05680, EC 1.1.1.261). Catalysed by glycerol-1-phosphate dehydrogenase [NAD(P)+]: MY9_2868.
  sn-Glycerol 3-phosphate <=> Glycerone phosphate. sn-Glycerol 3-phosphate + NADP+ <=> Glycerone phosphate + NADPH + H+ (R00844, EC 1.1.1.94). Catalysed by glycerol-3-phosphate dehydrogenase (NAD(P)+): MY9_2291.
  sn-Glycerol 3-phosphate <=> Glycerone phosphate. sn-Glycerol 3-phosphate + FAD <=> Glycerone phosphate + FADH2 (R00848, EC 1.1.5.3). Catalysed by glycerol-3-phosphate dehydrogenase: MY9_1026.
  sn-Glycerol 3-phosphate => CDP-glycerol. CTP + sn-Glycerol 3-phosphate <=> Diphosphate + CDP-glycerol (R00856, EC 2.7.7.39). Catalysed by glycerol-3-phosphate cytidylyltransferase: MY9_3626.
  sn-Glycerol 3-phosphate => 1-Acyl-sn-glycerol 3-phosphate. Acyl phosphate + sn-Glycerol 3-phosphate <=> 1-Acyl-sn-glycerol 3-phosphate + Orthophosphate (R12241, EC 2.3.1.275). Catalysed by acyl phosphate:glycerol-3-phosphate acyltransferase: MY9_1973.
  sn-Glycero-3-phosphoethanolamine => Ethanolamine + sn-Glycerol 3-phosphate. sn-Glycero-3-phosphoethanolamine + H2O <=> Ethanolamine + sn-Glycerol 3-phosphate (R01470, EC 3.1.4.46). Catalysed by glycerophosphoryl diester phosphodiesterase: MY9_0214, MY9_1057, MY9_2436.
  CDP-diacylglycerol => Phosphatidylglycerophosphate. CDP-diacylglycerol + sn-Glycerol 3-phosphate <=> CMP + Phosphatidylglycerophosphate (R01801, EC 2.7.8.5). Catalysed by CDP-diacylglycerol---glycerol-3-phosphate 3-phosphatidyltransferase: MY9_1838.
  Phosphatidylglycerol => Cardiolipin. 2 Phosphatidylglycerol <=> Cardiolipin + Glycerol (R07390, EC 2.7.8.-). Catalysed by cardiolipin synthase A/B: MY9_3730, MY9_3803, MY9_3808.

Other genes on the map:
  MY9_3054: phospholipase component of bacilysocin synthesis or export [K01048; EC 3.1.1.5]

Modules complete in this genome:
  Phosphatidylethanolamine (PE) biosynthesis, PA => PS => PE (M00093)
